AGORA2 Salmonella enterica subsp enterica serovar Infantis str SARB27: Urea cycle
Organism: Salmonella enterica subsp enterica serovar Infantis str SARB27
8 reactions and 20 genes.

- Acetyl-CoA + L-glutamate -> N-acetyl-L-glutamate(2-) + Coenzyme A + proton in the cytosol. N-acetylglutamate synthase (EC 2.3.1.1), encoded by 596155.6.2987_1.peg.
- N(2)-acetyl-L-ornithine + Water <-> Acetate + Ornithine in the cytosol. Acetylornithine deacetylase, reversible (EC 3.5.1.14, 3.5.1.16), encoded by 596155.6.1854_10.peg or 596155.6.2761_14.peg or 596155.6.3569_8.peg.
- L-arginine + Glycine <-> guanidinoacetic acid + Ornithine in the cytosol. Glycine Amidinotransferase, Cytosolic (EC 2.1.4.1), encoded by SEENIN0B_RS06930 or WP_000130179.1 or SEENIN0B_RS26185 or SEENIN0B_RS18565.
- Carbamoyl phosphate + Ornithine <-> L-citrulline + proton + hydrogenphosphate in the cytosol. ornithine carbamoyltransferase (EC 2.1.3.3), encoded by 596155.6.4603_21.peg or 596155.6.4609_21.peg.
- proton + Ornithine -> Carbon dioxide + Putrescine in the cytosol. Ornithine Decarboxylase (EC 4.1.1.17), encoded by (SEENIN0B_RS21050 or WP_001292403.1 or SEENIN0B_RS10270 or WP_000839723.1) or (SEENIN0B_RS17980 or WP_000058916.1 or WP_000132306.1 or SEENIN0B_RS20585).
- S-Adenosylmethioninamine + Putrescine -> 5-Methylthioadenosine + proton + Spermidine in the cytosol. Spermidine Synthase (EC 2.5.1.16), encoded by SEENIN0B_RS07690.
- 2-acetamido-5-oxopentanoate + Nicotinamide adenine dinucleotide phosphate + hydrogenphosphate <-> N-acetyl-L-gamma-glutamyl phosphate(3-) + proton + Nicotinamide adenine dinucleotide phosphate - reduced in the cytosol. N-acetyl-g-glutamyl-phosphate reductase (EC 1.2.1.38), encoded by 596155.6.4234.peg.
- L-Glutamate 5-semialdehyde -> 1-Pyrroline-5-carboxylate + Water + proton in the cytosol. L-Glutamate 5-Semialdehyde Dehydratase (Spontaneous), no gene assigned.

Genes: 596155.6.2987_1.peg, 596155.6.1854_10.peg, 596155.6.2761_14.peg, 596155.6.3569_8.peg, 596155.6.4234.peg, SEENIN0B_RS06930, WP_000130179.1, SEENIN0B_RS26185, SEENIN0B_RS18565, 596155.6.4603_21.peg, 596155.6.4609_21.peg, SEENIN0B_RS21050, WP_001292403.1, SEENIN0B_RS10270, WP_000839723.1, SEENIN0B_RS17980, WP_000058916.1, WP_000132306.1, SEENIN0B_RS20585, SEENIN0B_RS07690